# De Novo Triacylglycerol Biosynthesis TG(14:0/24:0/18:2(9Z,12Z)) (SMP0016371, PW017246)

Organism: Homo sapiens
Category: Metabolic

## Description
A triglyceride (TG, triacylglycerol, TAG, or triacylglyceride) is an ester derived from glycerol and three fatty acids. Triglycerides are the main constituents of body fat in humans and other animals, as well as vegetable fat. They are also present in the blood to enable the bidirectional transference of adipose fat and blood glucose from the liver, and are a major component of human skin oils. (Wikipedia) De novo biosynthesis of triglycerides is also known as the phosphatidic acid pathway, and it is mainly associated with the liver and adipose tissue. All membrane-localized enzymes are coloured dark green in the image. First, dihydroxyacetone phosphate (or glycerone phosphate) from glycolysis is used by the cytosolic enzyme glycerol-3-phosphate dehydrogenase [NAD(+)] to synthesize sn-glycerol 3-phosphate. Second, the mitochondrial outer membrane enzyme glycerol-3-phosphate acyltransferase esterifies an acyl-group to the sn-1 position of sn-glycerol 3-phosphate to form 1-acyl-sn-glycerol 3-phosphate (lysophosphatidic acid or LPA). The next three steps are localized to the endoplasmic reticulum membrane. The enzyme 1-acyl-sn-glycerol-3-phosphate acyltransferase converts LPA into phosphatidic acid (1,2-diacyl-sn-glycerol 3-phosphate) by esterifying an acyl-group to the sn-2 position of the glycerol backbone. Next, magnesium-dependent phosphatidate phosphatase catalyzes the conversion of phosphatidic acid into diacylglycerol. Last, the enzyme diacylglycerol O-acyltransferase synthesizes triacylglycerol from diacylglycerol and a fatty acyl-CoA.

## Reactions and transport
1. NADH + Dihydroxyacetone phosphate + Hydrogen Ion => NAD + Glycerol 3-phosphate; catalysed by Glycerol-3-phosphate dehydrogenase [NAD(+)], cytoplasmic (GPD1)
2. Tetradecanoyl-CoA + Glycerol 3-phosphate => Coenzyme A + LPA(14:0/0:0); catalysed by Glycerol-3-phosphate acyltransferase 1, mitochondrial (GPAM)
3. Tetracosanoyl-CoA + LPA(14:0/0:0) => Coenzyme A + PA(14:0/24:0); catalysed by 1-acyl-sn-glycerol-3-phosphate acyltransferase alpha (AGPAT1)
4. Water + PA(14:0/24:0) => DG(14:0/24:0/0:0) + Phosphate; catalysed by Phosphatidate phosphatase LPIN1 (LPIN1)
5. Linoleoyl-CoA + DG(14:0/24:0/0:0) => Coenzyme A + TG(14:0/24:0/18:2(9Z,12Z)); catalysed by Diacylglycerol O-acyltransferase 1 (DGAT1)

## Linked pathways
Glycolysis via Dihydroxyacetone phosphate

## Proteins
Glycerol-3-phosphate acyltransferase 1, mitochondrial (GPAM, Q9HCL2); Glycerol-3-phosphate dehydrogenase [NAD(+)], cytoplasmic (GPD1, P21695); 1-acyl-sn-glycerol-3-phosphate acyltransferase alpha (AGPAT1, Q99943); Diacylglycerol O-acyltransferase 1 (DGAT1, O75907); Phosphatidate phosphatase LPIN1 (LPIN1, Q14693)

## Metabolites
Coenzyme A; DG(14:0/24:0/0:0); Dihydroxyacetone phosphate; Glycerol 3-phosphate; Hydrogen Ion; LPA(14:0/0:0); Linoleoyl-CoA; NAD; NADH; PA(14:0/24:0); Phosphate; TG(14:0/24:0/18:2(9Z,12Z)); Tetracosanoyl-CoA; Tetradecanoyl-CoA; Water

## References
PMID 18238778, PMID 21873652, PMID 16214399, PMID 8944226, PMID 24549054, PMID 7772607, PMID 14702039, PMID 17974005